One subsystem of ecModel (SysBioChalmers/EnzymeConstrained_humanModels), a genome-scale metabolic model of Homo sapiens: 22 reactions and 14 genes.

- acetoacetate [cytosol] + ATP [cytosol] + CoA [cytosol] + 6.3371e-05 prot_Q86V21 [extracellular] => acetoacetyl-CoA [cytosol] + AMP [cytosol] + PPi [cytosol]. (No1), encoded by AACS.
- acetoacetyl-CoA [cytosol] + CoA [cytosol] + 9.4162e-06 prot_Q9BWD1 [extracellular] => 2 acetyl-CoA [cytosol]. (No1), encoded by ACAT2.
- 2 acetyl-CoA [cytosol] + 3.0864e-07 prot_Q9BWD1 [extracellular] => acetoacetyl-CoA [cytosol] + CoA [cytosol]. (reversible) (No1), encoded by ACAT2.
- butyryl-CoA + FAD => pmet_HMR_3163 in the mitochondria. (arm), encoded by ACAD10 or ACADM or ACADS or ACAD8 or ACAD9 or ACADSB or ACAD11.
- 2.8637e-08 prot_Q6JQN1 [extracellular] + pmet_HMR_3163 [mitochondria] => crotonyl-CoA [mitochondria] + FADH2 [mitochondria]. (No1), encoded by ACAD10.
- crotonyl-CoA + H2O => (R)-3-hydroxybutanoyl-CoA in the mitochondria. (reversible) (EC 4.2.1.55), encoded by ECHDC2.
- (R)-3-hydroxybutanoyl-CoA => crotonyl-CoA + H2O in the mitochondria. HMR_7709 (EC 4.2.1.55), encoded by ECHDC2.
- 1.4468e-05 prot_P11310 [extracellular] + pmet_HMR_3163 [mitochondria] => crotonyl-CoA [mitochondria] + FADH2 [mitochondria]. (No2), encoded by ACADM.
- 1.3355e-05 prot_P16219 [extracellular] + pmet_HMR_3163 [mitochondria] => crotonyl-CoA [mitochondria] + FADH2 [mitochondria]. (No3), encoded by ACADS.
- 2.8637e-08 prot_Q9UKU7 [extracellular] + pmet_HMR_3163 [mitochondria] => crotonyl-CoA [mitochondria] + FADH2 [mitochondria]. (No4), encoded by ACAD8.
- 2.8637e-08 prot_Q9H845 [extracellular] + pmet_HMR_3163 [mitochondria] => crotonyl-CoA [mitochondria] + FADH2 [mitochondria]. (No5), encoded by ACAD9.
- 1.3355e-05 prot_P45954 [extracellular] + pmet_HMR_3163 [mitochondria] => crotonyl-CoA [mitochondria] + FADH2 [mitochondria]. (No6), encoded by ACADSB.
- 2.8637e-08 prot_Q709F0 [extracellular] + pmet_HMR_3163 [mitochondria] => crotonyl-CoA [mitochondria] + FADH2 [mitochondria]. (No7), encoded by ACAD11.
- acetoacetyl-CoA [peroxisome] + acetyl-CoA [peroxisome] + H2O [peroxisome] + 0.0066613 prot_Q01581 [extracellular] => CoA [peroxisome] + H+ [peroxisome] + HMG-CoA [peroxisome]. (No1), encoded by HMGCS1.
- (R)-3-hydroxybutanoate [mitochondria] + NAD+ [mitochondria] + 2.01e-07 prot_Q9BUT1 [extracellular] => acetoacetate [mitochondria] + H+ [mitochondria] + NADH [mitochondria]. (No1), encoded by BDH2.
- acetoacetate [mitochondria] + H+ [mitochondria] + NADH [mitochondria] + 3.7538e-07 prot_Q9BUT1 [extracellular] => (R)-3-hydroxybutanoate [mitochondria] + NAD+ [mitochondria]. (reversible) (No1), encoded by BDH2.
- 2-hydroxybutyrate + NAD+ => pmet_HMR_5351 in the cytosol. (arm), encoded by LDHB or UEVLD.
- 4.6296e-06 prot_P07195 [extracellular] + pmet_HMR_5351 [cytosol] => 2-oxobutyrate [cytosol] + H+ [cytosol] + NADH [cytosol]. (No1), encoded by LDHB.
- 2-oxobutyrate + H+ + NADH => pmet_HMR_5351_REV in the cytosol. (reversible) (arm), encoded by LDHB or UEVLD.
- 1.0415e-06 prot_P07195 [extracellular] + pmet_HMR_5351_REV [cytosol] => 2-hydroxybutyrate [cytosol] + NAD+ [cytosol]. (reversible) (No1), encoded by LDHB.
- 1.0415e-06 prot_Q8IX04 [extracellular] + pmet_HMR_5351_REV [cytosol] => 2-hydroxybutyrate [cytosol] + NAD+ [cytosol]. (reversible) (No2), encoded by UEVLD.
- 4.6296e-06 prot_Q8IX04 [extracellular] + pmet_HMR_5351 [cytosol] => 2-oxobutyrate [cytosol] + H+ [cytosol] + NADH [cytosol]. (No2), encoded by UEVLD.

Genes: ECHDC2, ACAT2, AACS, ACAD10, ACADM, ACADS, ACAD8, ACAD9, ACADSB, ACAD11, BDH2, HMGCS1, LDHB, UEVLD

Subsystem: Butanoate metabolism